One subsystem of Path2Models BMID000000142059, a genome-scale metabolic model of Pseudomonas putida ND6: 3 reactions and 5 genes.
The model assigns no subsystems; reactions are grouped by the KEGG pathway of their KEGG reaction, so a group may be only a fragment of its pathway. Arrows are two-way because the pipeline did not curate directions.

1. Glutathione: 15-HPETE oxidoreductase, EC 1.11.1.9
   15(S)-HPETE(1-) + 2 glutathione <=> glutathione disulfide(2-) + H2O + 15(S)-HETE(1-)  (intracellular)
   Genes: YSA_02010 or YSA_02414 or YSA_06615

2. Glutathione: 5-HPETE oxidoreductase, EC 1.11.1.9
   2 glutathione + 5(S)-HPTE <=> glutathione disulfide(2-) + H2O + 5-hydroxy-6E,8Z,11Z,14Z-icosatetraenoate  (intracellular)
   Genes: YSA_02010 or YSA_02414 or YSA_06615

3. (5-Glutamyl)-peptide:amino-acid 5-glutamyltransferase, EC 2.3.2.2
   H(+) + an L-amino acid + leukotriene C4 <=> 5-L-glutamyl amino acid + leukotriene D4  (intracellular)
   Genes: YSA_00073 or YSA_03253

Subsystem: Arachidonic acid metabolism